One subsystem of Gut microbiome atlas model msp_1028c, a genome-scale metabolic model of Prevotella intermedia (metagenomic species pangenome msp_1028c): 8 reactions.
The model file names no subsystems; reactions are grouped by the subsystem or pathway that their identifiers have in BiGG, VMH, KEGG or MetaCyc, so a group may be only a fragment of its pathway.

- ATP + Toxopyrimidine -> ADP + 4-Amino-5-phosphomethyl-2-methylpyrimidine in the cytosol. ATP:4-amino-5-hydroxymethyl-2-methylpyrimidine 5-phosphotransferase (EC 2.7.1.49), no gene assigned.
- ATP + 4-Amino-5-phosphomethyl-2-methylpyrimidine <-> ADP + 4-Amino-2-methyl-5-diphosphomethylpyrimidine in the cytosol. ATP:4-amino-2-methyl-5-phosphomethylpyrimidine phosphotransferase (EC 2.7.4.7), no gene assigned.
- H+ + 4-Methyl-5--2-phosphoethyl-thiazole + 4-Amino-2-methyl-5-diphosphomethylpyrimidine <-> PPi + Thiamine phosphate in the cytosol. 2-Methyl-4-amino-5-hydroxymethylpyrimidine-diphosphate:4-methyl-5- (EC 2.5.1.3), no gene assigned.
- ATP + Thiamine phosphate <-> ADP + TPP in the cytosol. ATP:thiamin-phosphate phosphotransferase (EC 2.7.4.16), no gene assigned.
- ATP + TPP <-> ADP + Thiamin triphosphate in the cytosol. ATP:thiamin pyrophosphotransferase (EC 2.7.4.15, 2.7.6.2), no gene assigned.
- H2O + Thiamine phosphate -> Phosphate + H+ + Thiamin in the cytosol. thiamin phosphatase, extracellular (EC 3.1.3.-, 3.1.3.2), no gene assigned.
- ATP + Thiamin -> AMP + TPP in the cytosol. ATP:thiamin pyrophosphotransferase (EC 2.7.6.2), no gene assigned.
- Pyruvate + H+ + Glyceraldehyde3-phosphate -> CO2 + 1-deoxy-D-xylulose5-phosphate in the cytosol. 1-Deoxy-D-xylulose-5-phosphate pyruvate-lyase (carboxylating) (EC 2.2.1.7), no gene assigned.

Subsystem: Thiamine metabolism